Vitamin C metabolism in Homo sapiens
Subsystem of Recon205_20150128 (opencobra/cobratoolbox), a genome-scale metabolic model of Homo sapiens. It holds 16 reactions and 13 genes.

1. D-Glucuronolactone:NAD+ oxidoreductase, mitochondrial (GLACOm), EC 1.5.1.12
   2 Water + Nicotinamide adenine dinucleotide + D-glucurono-6,3-lactone → 3 proton + Nicotinamide adenine dinucleotide - reduced + D-glucarate(2-)  (mitochondrion)
   Genes: (ALDH4A1) or (ALDH2) or (ALDH4A1) or (ALDH1B1)
   Evidence: PMID 3779687

2. gluconolactonase, endoplasmic reticulum (GLNLASEer), EC 3.1.1.17
   proton + L-gulonate ⇌ Water + L-gulono-1,4-lactone  (endoplasmic reticulum)
   Evidence: PMID 9296457

3. glucuronolactone reductase (GLRASE), EC 1.1.1.20
   Nicotinamide adenine dinucleotide phosphate + L-gulono-1,4-lactone ⇌ proton + Nicotinamide adenine dinucleotide phosphate - reduced + D-glucurono-6,3-lactone  (cytosol)

4. D-Glucuronolactone:NAD+ oxidoreductase (GLACO), EC 1.2.1.5
   2 Water + Nicotinamide adenine dinucleotide + D-glucurono-6,3-lactone → 3 proton + Nicotinamide adenine dinucleotide - reduced + D-glucarate(2-)  (cytosol)
   Genes: (ALDH9A1) or (ALDH1A3) or (ALDH3A2) or (ALDH1A2) or (ALDH3A1) or (ALDH1A2) or (ALDH1A1) or (ALDH3B1) or (ALDH1A2) or (ALDH3B2)
   Evidence: PMID 3779687

5. uronolactonase, endoplasmic reticulum (UROLACer), EC 3.1.1.19
   proton + D-glucuronate ⇌ Water + D-glucurono-6,3-lactone  (endoplasmic reticulum)
   Evidence: PMID 13587494

6. ascorbic acid oxidase (ASCBOX)
   3 proton + L-ascorbate + 2 superoxide → 2 Hydrogen peroxide + dehydroascorbide(1-)  (cytosol)

7. L-Dehydroascorbate lactonohydrolase (DASCBH), EC 3.1.1.17
   Water + dehydroascorbide(1-) → proton + (4R,5S)-4,5,6-trihydroxy-2,3-dioxohexanoate  (cytosol)
   Evidence: PMID 9296457

8. 2,3-dioxo-L-gulonate decarboxylase (L-lyxonate-forming) (DOGULND1), EC 4.1.1.-
   Water + (4R,5S)-4,5,6-trihydroxy-2,3-dioxohexanoate → carbon dioxide + L-lyxonate  (cytosol)
   Evidence: PMID 9296457
   Note: EC-4.1.1.- NCD

9. 2,3-dioxo-L-gulonate decarboxylase (L-xylonate-forming) (DOGULND2), EC 4.1.1.-
   Water + (4R,5S)-4,5,6-trihydroxy-2,3-dioxohexanoate → carbon dioxide + L-xylonate  (cytosol)
   Evidence: PMID 9296457
   Note: EC-4.1.1.- NCD

10. 2,3-dioxo-L-gulonate:hydrogen peroxide oxireductase (DOGULNO1)
   Hydrogen peroxide + (4R,5S)-4,5,6-trihydroxy-2,3-dioxohexanoate → 2 proton + oxalate(2-) + L-threonate  (cytosol)
   Evidence: PMID 10727845, 9296457

11. 2,3-dioxo-L-gulonate:hydrogen peroxide oxireductase (DOGULNO2)
   Water + (4R,5S)-4,5,6-trihydroxy-2,3-dioxohexanoate → proton + oxalate(2-) + L-erythrulose  (cytosol)
   Evidence: PMID 10727845

12. dehydroascorbate reductase (DASCBR), EC 1.6.5.4
   Nicotinamide adenine dinucleotide phosphate - reduced + dehydroascorbide(1-) → Nicotinamide adenine dinucleotide phosphate + L-ascorbate  (cytosol)
   Genes: (GLRX) or (GLRX2) or (GLRX2)
   Evidence: PMID 11297543

13. RE2897 (RE2897C)
   L-ascorbate + alpha-tocotrienoxyl radical ⇌ alpha-tocotrienol + monodehydroascorbate(1-)  (cytosol)
   Evidence: PMID 11160563

14. RE2898 (RE2898C)
   monodehydroascorbate(1-) → Water + dehydroascorbide(1-)  (cytosol)
   Evidence: PMID 11160563 Closed in the default model.

15. Glutathione dehydrogenase (dehydroascorbate reductase) (GTHDH), EC 1.8.5.1
   dehydroascorbide(1-) + 2 Reduced glutathione → proton + L-ascorbate + Oxidized glutathione  (cytosol)
   Evidence: PMID 15970797, 16399380
   Note: NCD. activity catalyzed by GSTO2-2

16. RE2899 (RE2899C)
   dehydroascorbide(1-) + dihydrolipoate ⇌ L-ascorbate + Lipoate  (cytosol)
   Evidence: PMID 11160563